One subsystem of Path2Models BMID000000142530, a genome-scale metabolic model of Lactobacillus rhamnosus (strain ATCC 53103 / GG): 9 reactions and 7 genes.
The model assigns no subsystems; reactions are grouped by the KEGG pathway of their KEGG reaction, so a group may be only a fragment of its pathway. Arrows are two-way because the pipeline did not curate directions.

- 2-succinatobenzoate + H2O <-> (1R,6R)-2-(3-carboxylatopropanoyl)-6-hydroxycyclohexa-2,4-diene-1-carboxylate in the intracellular. (1R,6R)-6-hydroxy-2-succinylcyclohexa-2,4-diene-1-carboxylate hydrolyase (2-succinylbenzoate-forming) (EC 4.2.1.113), encoded by LRHM_0418. KEGG R04031.
- H(+) + 4-Hydroxy-3-polyprenylbenzoate <-> CO(2) + 2-Polyprenylphenol in the intracellular. 4-hydroxy-3-polyprenylbenzoate carboxy-lyase (EC 4.1.1.-), encoded by LRHM_2550 or LRHM_2551. KEGG R04985.
- H(+) + 4-hydroxy-3-octaprenylbenzoate <-> CO(2) + 2-octaprenylphenol in the intracellular. 3-octaprenyl-4-hydroxybenzoate carboxy-lyase (EC 4.1.1.-), encoded by LRHM_2550 or LRHM_2551 or MetaCyc_GCGS_2621_MONOMER. KEGG R04986.
- 3-(all-trans-octaprenyl)benzene-1,2-diol + H2O + NADP(+) <-> H(+) + 2-octaprenylphenol + dioxygen + NADPH in the intracellular. R04987 (EC 1.14.13.-), no gene assigned. KEGG R04987.
- 1,4-dihydroxy-2-naphthoate + all-trans-Octaprenyl diphosphate <-> diphosphate(3-) + CO(2) + 2-Demethylmenaquinone in the intracellular. all-trans-polyprenyl diphosphate:1,4-dihydroxy-2-naphthoate polyprenyltransferase (EC 2.5.1.74), encoded by LRHM_2098. KEGG R05617.
- 1,4-dihydroxy-2-naphthoate + Phytyl diphosphate <-> diphosphate(3-) + CO(2) + demethylphylloquinone in the intracellular. R06858 (EC 2.5.1.-), encoded by LRHM_2098. KEGG R06858.
- 4-hydroxybenzoate + all-trans-Octaprenyl diphosphate <-> diphosphate(3-) + 4-hydroxy-3-octaprenylbenzoate in the intracellular. all-trans-octaprenyl-diphosphate:4-hydroxybenzoate 3-octaprenyltransferase (EC 2.5.1.-, 2.5.1.39), no gene assigned. KEGG R05615.
- 2-oxoglutarate + L-tyrosine zwitterion <-> 3-(4-hydroxyphenyl)pyruvate + L-glutamate in the intracellular. L-tyrosine:2-oxoglutarate aminotransferase (EC 2.6.1.1, 2.6.1.5, 2.6.1.57, 2.6.1.9), encoded by LRHM_1379 or LRHM_1389. KEGG R00734.
- H(+) + 2-methoxy-6-(all-trans-octaprenyl)phenol + S-adenosyl-L-homocysteine <-> S-adenosyl-L-methionine + 3-(all-trans-octaprenyl)benzene-1,2-diol in the intracellular. S-adenosyl-L-methionine:3-(all-trans-octaprenyl)benzene-1,2-diol 2-O-methyltransferase (EC 2.1.1.222, 2.1.1.64), no gene assigned. KEGG R04988.

Subsystem: Ubiquinone and other terpenoid-quinone biosynthesis